Aromatic Compounds Degradation, B Ketoadipate pathway in an organism or community that the file does not name
Subsystem of SRR9274607.asm1 (Gibbons-Lab/2021_microbiome_course_data), a genome-scale metabolic model of an organism or community that the file does not name. It holds 5 reactions.
The model file names no subsystems; reactions are grouped by the subsystem or pathway that their identifiers have in BiGG, VMH, KEGG or MetaCyc, so a group may be only a fragment of its pathway.

- 3-Dehydroshikimate => 3,4-Dihydroxybenzoate + H2O in the cytosol. Dehydroshikimate dehydratase (EC 4.2.1.118), no gene assigned. Rhea 24848, 24849; KEGG R01627; MetaNetX MNXR97453.
- 3,4-Dihydroxybenzoate + O2 => Cis,cis-Butadiene-1,2,4-tricarboxylate + 2 H+ in the cytosol. Protocatechuate 3 4 dioxygenase (EC 1.13.11.3), no gene assigned. Rhea 10084, 10085; KEGG R01631; MetaNetX MNXR102399.
- Cis,cis-Butadiene-1,2,4-tricarboxylate + H+ => 4-Carboxymuconolactone in the cytosol. 3 carboxy cis cis muconate cycloisomerase (EC 5.5.1.2), no gene assigned. Rhea 23656, 23657; KEGG R03307; MetaNetX MNXR101765.
- 5-Oxo-4,5-dihydrofuran-2-acetate + H2O => 3-Oxoadipate + H+ in the cytosol. 3-oxoadipate enol-lactone hydrolase (EC 3.1.1.24), no gene assigned. Rhea 10184, 10185; KEGG R02991; MetaNetX MNXR102247.
- 3-Oxoadipate + Succinyl-CoA => 3-Oxoadipyl-CoA + Succinate in the cytosol. 3-oxoadipate CoA-transferase (EC 2.8.3.6), no gene assigned. Rhea 12048, 12049; KEGG R02990; MetaNetX MNXR94940.